Transport, extracellular in an organism or community that the file does not name
Subsystem of ZS_bin_18_pep (JianfengLiu1/Biohydrogen_GEMs_iMeta), a genome-scale metabolic model of an organism or community that the file does not name. It holds 22 reactions and 9 genes.
The model file names no subsystems; reactions are grouped by the subsystem or pathway that their identifiers have in BiGG, VMH, KEGG or MetaCyc, so a group may be only a fragment of its pathway.

1. L arabinitol transport via passive diffusion
   L Arabinitol [extracellular space] <-> L Arabinitol [cytosol]

2. Acetaldehyde reversible transport
   Acetaldehyde [extracellular space] <-> Acetaldehyde [cytosol]
   Genes: none (spontaneous)

3. N-acetyl-D-mannosamine transport via PTS
   N-Acetyl-D-mannosamine [extracellular space] + Phosphoenolpyruvate [cytosol] -> N-Acetyl-D-mannosamine 6-phosphate [cytosol] + Pyruvate [cytosol]
   Genes: ZS_bin_18_GM000327

4. Benzoate transport (diffusion)
   Benzoate [extracellular space] <-> Benzoate [cytosol]
   Genes: none (spontaneous)

5. CO2 transporter via diffusion
   CO2 [extracellular space] <-> CO2 [cytosol]
   Genes: none (spontaneous)

6. Deoxycytidine transport in via proton symport
   Deoxycytidine [extracellular space] + H+ [extracellular space] -> Deoxycytidine [cytosol] + H+ [cytosol]

7. Iron  II  transport
   Fe2+ [extracellular space] -> Fe2+ [cytosol]
   Genes: ZS_bin_18_GM000305 or ZS_bin_18_GM000582

8. Fructose transport via PEP:Pyr PTS (f6p generating)
   D-Fructose [extracellular space] + Phosphoenolpyruvate [cytosol] -> D-Fructose 6-phosphate [cytosol] + Pyruvate [cytosol]
   Genes: ZS_bin_18_GM000141 or ZS_bin_18_GM000697

9. L-glutamine transport via diffusion
   L-Glutamine [extracellular space] <-> L-Glutamine [cytosol]

10. Glycolate transport via proton symport, reversible
   Glycolate [extracellular space] + H+ [extracellular space] -> Glycolate [cytosol] + H+ [cytosol]

11. Guanine transport
   Guanine [extracellular space] <-> Guanine [cytosol]
   Genes: ZS_bin_18_GM000570

12. L methionine reversible transport via proton symport
   H+ [extracellular space] + L-Methionine [extracellular space] -> H+ [cytosol] + L-Methionine [cytosol]

13. Nicotinic acid transport
   Nicotinate [extracellular space] <-> Nicotinate [cytosol]

14. NMN permease
   NMN [extracellular space] -> NMN [cytosol]

15. Phosphate reversible transport via symport
   H+ [extracellular space] + Phosphate [extracellular space] -> H+ [cytosol] + Phosphate [cytosol]
   Genes: ZS_bin_18_GM000024

16. Putrescine/ornithine antiporter
   Ornithine [cytosol] + Putrescine [extracellular space] <-> Ornithine [extracellular space] + Putrescine [cytosol]
   Genes: ZS_bin_18_GM000335

17. Spermidine transport in via proton antiport
   H+ [extracellular space] + Spermidine [cytosol] -> H+ [cytosol] + Spermidine [extracellular space]

18. Thiamine transport in via proton symport
   H+ [extracellular space] + Thiamin [extracellular space] -> H+ [cytosol] + Thiamin [cytosol]

19. Thymine reversible transport via facilated diffusion
   Thymine [extracellular space] <-> Thymine [cytosol]
   Genes: ZS_bin_18_GM000570

20. Uracil transport via facilated diffusion
   Uracil [extracellular space] <-> Uracil [cytosol]
   Genes: ZS_bin_18_GM000570

21. Urea transport via facilitate diffusion
   Urea [extracellular space] <-> Urea [cytosol]

22. D xylose reversible transport
   D-Xylose [extracellular space] <-> D-Xylose [cytosol]
   Genes: ZS_bin_18_GM000090

Genes: ZS_bin_18_GM000327, ZS_bin_18_GM000305, ZS_bin_18_GM000582, ZS_bin_18_GM000141, ZS_bin_18_GM000697, ZS_bin_18_GM000570, ZS_bin_18_GM000024, ZS_bin_18_GM000335, ZS_bin_18_GM000090